syneco_glucose_bofdat (SBGlab/GEM-Synechococcus-elongatus-PCC-7942-iMS837): Cysteine Metabolism
Organism: Synechococcus elongatus PCC 7942 = FACHB-805
7 reactions and 13 genes.
The model file names no subsystems; reactions are grouped by the subsystem or pathway that their identifiers have in BiGG, VMH, KEGG or MetaCyc, so a group may be only a fragment of its pathway.

1. Serine O-acetyltransferase (SERAT), EC 2.3.1.30
   Acetyl-CoA + L-Serine => O-Acetyl-L-serine + CoA  (cytosol)
   Genes: Synpcc7942_2420 or Synpcc7942_B2663

2. Cysteine synthase (CYSS_2), EC 2.5.1.47, 2.5.1.65
   O-Acetyl-L-serine + Hydrogen sulfide => Acetate + L-Cysteine  (cytosol)
   Genes: Synpcc7942_0171 or Synpcc7942_B2623 or Synpcc7942_B2664 or Synpcc7942_1466

3. Alanyl aminopeptidase (cys-gly) (AMPTASECG), EC 3.4.11.1, 3.4.11.2, 3.4.11.23
   Cys-Gly + H2O => L-Cysteine + Glycine  (cytosol)
   Genes: Synpcc7942_1136 or Synpcc7942_1190

4. Adenylyl-sulfate kinase (ADSK), EC 2.7.1.25
   Adenylyl sulfate + ATP => ADP + H+ + 3'-Phosphoadenylyl sulfate  (cytosol)
   Genes: Synpcc7942_0939

5. Phosphoadenylyl-sulfate reductase (thioredoxin) (PAPSR), EC 1.8.4.8
   3'-Phosphoadenylyl sulfate + Thioredoxin => 2 H+ + Adenosine 3',5'-bisphosphate + Sulfite + Thioredoxin disulfide  (cytosol)
   Genes: Synpcc7942_2506

6. 3',5'-bisphosphate nucleotidase (BPNT), EC 3.1.3.7, 3.1.3.97
   H2O + Adenosine 3',5'-bisphosphate => AMP + Orthophosphate  (cytosol)
   Genes: Synpcc7942_0173 or Synpcc7942_0965

7. Ferredoxin-sulfite reductase (SULR), EC 1.8.1.2
   6 Reduced ferredoxin + 7 H+ + Sulfite => 6 Oxidized ferredoxin + 3 H2O + Hydrogen sulfide  (cytosol)
   Genes: Synpcc7942_0019